One subsystem of Rectum.out.p_ctg.gfa.seq.fa.len.linear.fa.bin.313 (ParkinsonLab/ChickenGIT_modeling), a genome-scale metabolic model of an organism or community that the file does not name: 14 reactions and 2 genes.

1. citrate hydroxymutase, EC 4.2.1.3, 4.2.1.4
   Citrate ⇌ Isocitrate  (cytosol)
   Genes: Rectum_out_p_ctg_gfa_seq_fa_len_linear_f_588561_586654

2. Isocitrate:NADP+ oxidoreductase (decarboxylating), EC 1.1.1.42
   NADP + Isocitrate → CO2 + NADPH + 2-Oxoglutarate  (cytosol)
   Genes: Rectum_out_p_ctg_gfa_seq_fa_len_linear_f_590067_591050

3. Isocitrate:NADP+ oxidoreductase (decarboxylating), EC 1.1.1.42
   NADP + Isocitrate ⇌ H+ + NADPH + Oxalosuccinate  (cytosol)
   Genes: Rectum_out_p_ctg_gfa_seq_fa_len_linear_f_590067_591050

4. oxalosuccinate carboxy-lyase (2-oxoglutarate-forming), EC 1.1.1.42
   H+ + Oxalosuccinate → CO2 + 2-Oxoglutarate  (cytosol)
   Genes: Rectum_out_p_ctg_gfa_seq_fa_len_linear_f_590067_591050

5. Isocitrate:NADP+ oxidoreductase, EC 1.1.1.42
   NADP + D-threo-Isocitric acid ⇌ H+ + NADPH + Oxalosuccinate  (cytosol)
   Genes: Rectum_out_p_ctg_gfa_seq_fa_len_linear_f_590067_591050

6. Isocitrate:NADP+ oxidoreductase, EC 1.1.1.42
   NADP + D-erythro-Isocitric acid ⇌ H+ + NADPH + Oxalosuccinate  (cytosol)
   Genes: Rectum_out_p_ctg_gfa_seq_fa_len_linear_f_590067_591050

7. isocitrate hydro-lyase (cis-aconitate-forming), EC 4.2.1.3, 4.2.1.4
   Isocitrate ⇌ H2O + cis-Aconitate  (cytosol)
   Genes: Rectum_out_p_ctg_gfa_seq_fa_len_linear_f_588561_586654

8. citrate hydro-lyase (cis-aconitate-forming), EC 4.2.1.3, 4.2.1.4
   Citrate ⇌ H2O + cis-Aconitate  (cytosol)
   Genes: Rectum_out_p_ctg_gfa_seq_fa_len_linear_f_588561_586654

9. isocitrate hydro-lyase (cis-aconitate-forming), EC 4.2.1.3, 4.2.1.4
   D-threo-Isocitric acid ⇌ H2O + cis-Aconitate  (cytosol)
   Genes: Rectum_out_p_ctg_gfa_seq_fa_len_linear_f_588561_586654

10. isocitrate hydro-lyase (cis-aconitate-forming), EC 4.2.1.3, 4.2.1.4
   D-erythro-Isocitric acid ⇌ H2O + cis-Aconitate  (cytosol)
   Genes: Rectum_out_p_ctg_gfa_seq_fa_len_linear_f_588561_586654

11. citrate hydroxymutase, EC 4.2.1.3, 4.2.1.4
   Citrate ⇌ D-threo-Isocitric acid  (cytosol)
   Genes: Rectum_out_p_ctg_gfa_seq_fa_len_linear_f_588561_586654

12. Isocitrate:NADP+ oxidoreductase (decarboxylating), EC 1.1.1.42
   NADP + D-threo-Isocitric acid → CO2 + NADPH + 2-Oxoglutarate  (cytosol)
   Genes: Rectum_out_p_ctg_gfa_seq_fa_len_linear_f_590067_591050

13. citrate hydroxymutase, EC 4.2.1.3, 4.2.1.4
   Citrate ⇌ D-erythro-Isocitric acid  (cytosol)
   Genes: Rectum_out_p_ctg_gfa_seq_fa_len_linear_f_588561_586654

14. Isocitrate:NADP+ oxidoreductase (decarboxylating), EC 1.1.1.42
   NADP + D-erythro-Isocitric acid → CO2 + NADPH + 2-Oxoglutarate  (cytosol)
   Genes: Rectum_out_p_ctg_gfa_seq_fa_len_linear_f_590067_591050

Genes: Rectum_out_p_ctg_gfa_seq_fa_len_linear_f_590067_591050, Rectum_out_p_ctg_gfa_seq_fa_len_linear_f_588561_586654

Subsystem: partial TCA cycle (obligate autotrophs)